Cholesterol metabolism in Homo sapiens
Subsystem of NCI_H322M_Zielinski_2017_core (PhysiCelldFBA/dfba_sbml_models), a genome-scale metabolic model of Homo sapiens. It holds 15 reactions and 14 genes.
The model file names no subsystems; reactions are grouped by the subsystem or pathway that their identifiers have in BiGG, VMH, KEGG or MetaCyc, so a group may be only a fragment of its pathway.

1. C-4 sterol methyl oxidase (4,4-dimethylzymosterol) (C4STMO1r)
   4,4-dimethylzymosterol + 3 H+ + 3 NADPH + 3 O2 => 4-Methylzymosterol intermediate 1 + 4 H2O + 3 NADP+  (endoplasmic reticulum)
   Genes: MSMO1

2. C-3 sterol dehydrogenase (4-methylzymosterol) (C3STDH1Pr)
   4-Methylzymosterol intermediate 1 + NADP+ => 4-Methylzymosterol intermediate 2 + CO2 + H+ + NADPH  (endoplasmic reticulum)
   Genes: NSDHL

3. C-4 methyl sterol oxidase (C4STMO2Pr)
   4-Methylzymosterol intermediate 2 + NADP+ + O2 => CO2 + H+ + NADPH + zymosterol intermediate 2  (endoplasmic reticulum)
   Genes: NSDHL

4. C-3 sterol keto reductase (zymosterol) (C3STKR2r)
   H+ + NADPH + zymosterol intermediate 2 => NADP+ + zymosterol  (endoplasmic reticulum)
   Genes: HSD17B4

5. 3-beta-hydroxysteroid-delta(8),delta(7)-isomerase (EBP1r), EC 5.3.3.5
   zymosterol => Cholesta-7,24-dien-3beta-ol  (endoplasmic reticulum)
   Genes: EBP

6. 24-dehydrocholesterol reductase [Precursor] (DHCR242r)
   Cholesta-7,24-dien-3beta-ol + FADH2 + H+ => FAD + 5alpha-Cholest-7-en-3beta-ol  (endoplasmic reticulum)
   Genes: DHCR24

7. Lathosterol oxidase (LSTO2r), EC 1.14.21.6
   H+ + 5alpha-Cholest-7-en-3beta-ol + NADPH + O2 => 7-Dehydrocholesterol + 2 H2O + NADP+  (endoplasmic reticulum)
   Genes: SC5D

8. 7-dehydrocholesterol reductase (DHCR72r), EC 1.3.1.21
   7-Dehydrocholesterol + H+ + NADPH => Cholesterol + NADP+  (endoplasmic reticulum)
   Genes: DHCR7

9. sterol O-acyltransferase (acyl-Coenzyme A: cholesterol acyltransferase) 1 (SOAT11r)
   R group 1 Coenzyme A homo sapiens + Cholesterol => CoA + cholesterol ester  (endoplasmic reticulum)
   Genes: SOAT1

10. dimethylallyltranstransferase (DMATTx), EC 2.5.1.1
   Dimethylallyl diphosphate + Isopentenyl diphosphate => Geranyl diphosphate + Diphosphate  (peroxisome)
   Genes: FDPS

11. geranyltranstransferase (GRTTx), EC 2.5.1.10
   Geranyl diphosphate + Isopentenyl diphosphate => Farnesyl diphosphate + Diphosphate  (peroxisome)
   Genes: FDPS

12. hydroxymethylglutaryl-CoA lyase (HMGLm), EC 4.1.3.4
   Hydroxymethylglutaryl-CoA => Acetoacetate + Acetyl-CoA  (mitochondrion)
   Genes: HMGCL or HMGCLL1

13. cytochrome P450 lanosterol 14-alpha-demethylase (LNS14DMr)
   2 H+ + Lanosterol + 3 NADPH + 3 O2 => 4,4-dimethylcholesta-8,14,24-trienol + Formate + 4 H2O + 3 NADP+  (endoplasmic reticulum)
   Genes: CYP51A1

14. Squalene synthase (SQLSr), EC 2.5.1.21
   2 Farnesyl diphosphate + H+ + NADPH => NADP+ + 2 Diphosphate + Squalene  (endoplasmic reticulum)
   Genes: FDFT1

15. Squalene epoxidase, endoplasmic reticular (NADP) (SQLEr), EC 1.14.13.132, 1.14.14.17, 1.14.99.7
   H+ + NADPH + O2 + Squalene => (S)-Squalene-2,3-epoxide + H2O + NADP+  (endoplasmic reticulum)
   Genes: SQLE

Genes: NSDHL, HSD17B4, MSMO1, DHCR24, DHCR7, FDPS, EBP, HMGCL, HMGCLL1, CYP51A1, SC5D, SOAT1, SQLE, FDFT1